Cardiolipin Biosynthesis CL(14:0/16:1(9Z)/16:1(9Z)/22:1(9Z)) (PW009173)

Organism: Saccharomyces cerevisiae S288C
Source: YMDB

Proteins
Probable 1-acyl-sn-glycerol-3-phosphate acyltransferase (SLC1, YDL052C, P33333); Glycerol-3-phosphate O-acyltransferase 1 (GPT1, YBL011W, P32784); Glycerol-3-phosphate O-acyltransferase 2 (GPT2, YKR067W, P36148); Lysophospholipid acyltransferase (ALE1, YOR175C, Q08548); CDP-diacylglycerol--glycerol-3-phosphate 3-phosphatidyltransferase (PGS1, YCL004W, P25578); Phosphatidate cytidylyltransferase (CDS1, YBR029C, P38221); Cardiolipin synthase (CRD1, YDL142C, Q07560); Lipase 5 (TGL5, YOR081C, Q12043); Lipase 4 (TGL4, YKR089C, P36165); Phosphatidylglycerophosphatase GEP4, mitochondrial (GEP4, YHR100C, P38812); Taz1p (N1NWI7); Cld1p (N1P9W4); Mitochondrial distribution and morphology protein 35 (MDM35, YKL053C-A, O60200); Mitochondrial distribution and morphology protein 10 (MDM10, YAL010C, P18409); Maintenance of mitochondrial morphology protein 1 (MMM1, YLL006W, P41800); Mitochondrial distribution and morphology protein 34 (MDM34, YGL219C, P53083); Phosphatidate cytidylyltransferase, mitochondrial (TAM41, YGR046W, P53230); Protein UPS1, mitochondrial (UPS1, YLR193C, Q05776); Lysophosphatidic acid:oleoyl-CoA acyltransferase 1 (LOA1, YPR139C, Q06508); Mitochondrial distribution and morphology protein 12 (MDM12, YOL009C, Q92328)

Metabolites
Coenzyme A; Glycerol 3-phosphate; Pyrophosphate; LPA(16:0/0:0); Cytidine triphosphate; Palmityl-CoA; Dihydroxyacetone phosphate; Cytidine monophosphate; NADPH; NADP; hexadec-2-enoyl-CoA; palmitoyl-CoA; hydron; water; phosphate; PA(14:0/16:1(9Z)); PA(16:0/16:1(9Z)); CL(14:0/16:1(9Z)/16:1(9Z)/22:1(9Z)); 1-MLCL(0:0/14:0/16:1(9Z)/16:1(9Z)); 2-MLCL(14:0/16:1(9Z)/16:1(9Z)/0:0); CDP-DG(14:0/16:1(9Z)); CDP-DG(16:1(9Z)/22:1(9Z)); PGP(14:0/16:1(9Z)); PG(14:0/16:1(9Z)); Glycerone phosphate

Reactions of these enzymes among the pathway's metabolites
1. PA(14:0/16:1(9Z)) + Hydrogen Ion + Cytidine triphosphate => Pyrophosphate + CDP-DG(14:0/16:1(9Z)); enzyme: Phosphatidate cytidylyltransferase (CDS1), Phosphatidate cytidylyltransferase, mitochondrial (TAM41)
2. CDP-DG(14:0/16:1(9Z)) + Glycerol 3-phosphate => PGP(14:0/16:1(9Z)) + Hydrogen Ion + Cytidine monophosphate; enzyme: CDP-diacylglycerol--glycerol-3-phosphate 3-phosphatidyltransferase (PGS1)
3. PGP(14:0/16:1(9Z)) + Water => Phosphate + PG(14:0/16:1(9Z)); enzyme: Phosphatidylglycerophosphatase GEP4, mitochondrial (GEP4)
4. PG(14:0/16:1(9Z)) + CDP-DG(16:1(9Z)/22:1(9Z)) => Cytidine monophosphate + Hydrogen Ion + CL(14:0/16:1(9Z)/16:1(9Z)/22:1(9Z)); enzyme: Cardiolipin synthase (CRD1)
5. CL(14:0/16:1(9Z)/16:1(9Z)/22:1(9Z)) => 1-MLCL(0:0/14:0/16:1(9Z)/16:1(9Z)); enzyme: Cld1p (N1P9W4)
6. 2-MLCL(14:0/16:1(9Z)/16:1(9Z)/0:0) => CL(14:0/16:1(9Z)/16:1(9Z)/22:1(9Z)); enzyme: Taz1p (N1NWI7)